One subsystem of Escherichia_coli_K12_SEED_model (yw595/SEED), a genome-scale metabolic model of Escherichia coli K-12: 3 reactions and 3 genes.
The model file names no subsystems; reactions are grouped by the subsystem or pathway that their identifiers have in BiGG, VMH, KEGG or MetaCyc, so a group may be only a fragment of its pathway.

- Carnitine + gamma-butyrobetainyl-CoA <=> gamma-butyrobetaine + Carnitinyl-CoA in the cytosol. gamma-butyrobetainyl-CoA: carnitine CoA transferase (EC 2.8.3.-, 2.8.3.21), encoded by caiB.
- Carnitine [perisplam] + gamma-butyrobetaine [cytosol] <=> Carnitine [cytosol] + gamma-butyrobetaine [perisplam]. Carnitine/butyrobetaine antiporter (periplasm), encoded by caiT.
- Carnitinyl-CoA <=> H2O + crotonobetainyl-CoA in the cytosol. Carnityl-CoA dehydratse (EC 4.2.1.-, 4.2.1.149), encoded by caiD.

Genes: caiB, caiD, caiT

Subsystem: L-carnitine degradation I